Circadian rhythm - plant - Oryza sativa japonica (Japanese rice) (RAPDB)
KEGG pathway dosa04712
Organism: Oryza sativa japonica (Japanese rice) (RAPDB) (Eukaryotes > Plants > Monocots > Grass family)
The steps and any description are KEGG's general ones. This genome's genes are matched to them by orthology.
Class: Organismal Systems > Environmental adaptation

The circadian system is an endogenous rhythm with the period of about 24 hours to provide temporal organization of biological activity. In Arabidopsis the circadian oscillator at the core of this system is composed of the interlocked feedback loop formed by the major transcriptional factors CCA1 (circadian clock associated), LHY (late elongated hypocotyl) and TOC1 (timing of cab), a pseudo response regulator (PRR). The morning-expressed CCA1/LHY Myb transcription factors suppress TOC1 expression by binding to its promoter. Moreover, CCA1/LHY activates the expression of PRR7/9 in the morning and then PRR7/9 repress the transcription of CCA1/LHY during the rest of the day. By contrast, the evening-expressed TOC1 activates the expression of CCA1/LHY.

Interactions and regulation (reference wiring, genes placed by orthology):
  The complex of Os03g0309200 [PHYB] + Os01g0286100 [PIF3]/Os05g0139100 [PIF3] induces expression of Os08g0157600 [LHY].
  Os08g0157600 [LHY] represses expression of Os02g0618200 [TOC1] and Os02g0635800 [TCP21]/Os02g0828566 [TCP21]/Os04g0526000 [TCP21].
  Os02g0618200 [TOC1] inhibits Os02g0635800 [TCP21]/Os02g0828566 [TCP21]/Os04g0526000 [TCP21].
  Os02g0618200 [TOC1] represses expression of Os01g0182600 [GI].
  Os01g0286100 [PIF3]/Os05g0139100 [PIF3] binds Os03g0309200 [PHYB].
  Os01g0566100 [ELF3]/Os06g0142600 [ELF3] inhibits Os03g0309200 [PHYB].
  Os03g0309200 [PHYB] changes state to Os03g0309200 [PHYB].
  Os03g0284100 [PRR7]/Os07g0695100 [PRR7] represses expression of Os08g0157600 [LHY].
  Os09g0532400 [PRR5]/Os11g0157600 [PRR5] represses expression of Os08g0157600 [LHY].
  Os02g0573200 [CRY1]/Os04g0452100 [CRY1]/Os02g0625000 [CRY2] inhibits the complex of Os02g0771100 [RFWD2] + Os01g0566100 [ELF3]/Os06g0142600 [ELF3] and the complex of Os02g0771100 [RFWD2] + Os05g0571000 [SPA1_2]/Os01g0725800 [SPA3_4].
  The complex of Os02g0771100 [RFWD2] + Os05g0571000 [SPA1_2]/Os01g0725800 [SPA3_4] inhibits Os01g0174000 [HY5]/Os06g0601600 [HY5] by ubiquitination.
  The complex of Os02g0771100 [RFWD2] + Os01g0566100 [ELF3]/Os06g0142600 [ELF3] inhibits Os01g0182600 [GI] by ubiquitination.
  Os01g0182600 [GI] activates the complex of Os11g0547000 [FKF1] + Os01g0182600 [GI] and the complex of Os02g0150800 [ZTL]/Os06g0694000 [ZTL] + Os01g0182600 [GI].
  The complex of Os02g0150800 [ZTL]/Os06g0694000 [ZTL] + Os01g0182600 [GI] inhibits Os02g0618200 [TOC1] by ubiquitination.

Genes:
  Os03g0309200: Similar to Phytochrome [K12121]
  Os03g0719800: Phytochrome
  Os01g0286100: Basic helix-loop-helix dimerisation region bHLH domain containing protein [K12126]
  Os05g0139100: Basic helix-loop-helix dimerisation region bHLH domain containing protein [K12126]
  Os01g0566100: Conserved hypothetical protein [K12125]
  Os06g0142600: Conserved hypothetical protein [K12125]
  Os03g0284100: Two-component response regulator-like PRR73 (Pseudo-response regulator 73) (OsPRR73) [K12129]
  Os07g0695100: CheY-like domain containing protein [K12129]
  Os09g0532400: CheY-like domain containing protein [K12130]
  Os11g0157600: Similar to Timing of CAB expression 1 [K12130]
  Os08g0157600: Homeodomain-like containing protein [K12133]
  Os03g0207300: Similar to Casein kinase II alpha subunit [K03097; EC 2.7.11.1]
  Os03g0763000: Similar to Casein kinase II alpha subunit [K03097; EC 2.7.11.1]
  Os07g0114400: Casein kinase II alpha subunit [K03097; EC 2.7.11.1]
  Os07g0495100: Similar to Possible protein kinase CK2 regulatory subunit (Fragment) [K03115]
  Os10g0564900: Similar to Protein kinase CK2 regulatory subunit CK2B2 [K03115]
  Os02g0635800: TCP transcription factor family protein [K16221]
  Os02g0828566: TCP transcription factor family protein [K16221]
  Os04g0526000: Similar to Auxin-induced basic helix-loop-helix transcription factor [K16221]
  Os02g0618200: CheY-like domain containing protein [K12127]
  Os02g0150800: Cyclin-like F-box domain containing protein [K12115]
  Os06g0694000: Similar to FKF1 (Adagio 3) [K12115]
  Os01g0182600: GIGANTEA protein [K12124]
  Os07g0214900: Similar to Chalcone synthase C2 (EC 2.3.1.74) (Naringenin-chalcone synthase C2) [K00660; EC 2.3.1.74]
  Os11g0530600: Similar to Chalcone synthase C2 (EC 2.3.1.74) (Naringenin-chalcone synthase C2) [K00660; EC 2.3.1.74]
  Os02g0573200: Similar to Cryptochrome 1 [K12118]
  Os04g0452100: Similar to Cryptochrome 1 [K12118]
  Os02g0625000: Similar to Deoxyribodipyrimidine photo-lyase (EC 4.1.99.3) (DNA photolyase) (Photoreactivating enzyme) [K12119]
  Os02g0771100: Similar to COP1 (Fragment) [K10143; EC 2.3.2.27]
  Os11g0547000: Similar to FKF1 [K12116]
  Os01g0218500: Similar to SP3D [K16223]
  Os04g0488400: Similar to FLOWERING LOCUS T protein [K16223]
  Os06g0157500: Similar to CiFT protein [K16223]
  Os06g0157700: Similar to SP3D [K16223]
  Os06g0552900: Similar to SP3D [K16223]
  Os09g0513300: PEBP family protein [K16223]
  Os05g0571000: Protein kinase-like domain containing protein [K16240]
  Os01g0725800: Protein kinase domain containing protein [K26557]
  Os01g0174000: Similar to Transcription factor HY5-like (HY5 homolog). Splice isoform 2 [K16241]
  Os06g0601600: Basic-leucine zipper (bZIP) transcription factor domain containing protein [K16241]
